Pathway: Lipoic acid metabolism - Massilia sp. NR 4-1
KEGG pathway mnr00785
Organism: Massilia sp. NR 4-1 (Prokaryotes > Bacteria > Betaproteobacteria > Massilia)
Projected from a reference pathway through KEGG orthologs, so not all of it need apply to this organism.
Class: Metabolism > Metabolism of cofactors and vitamins

Pyruvate oxidation, pyruvate => acetyl-CoA (module M00307, complete in this genome):
(1) Pyruvate + Thiamin diphosphate => 2-(alpha-Hydroxyethyl)thiamine diphosphate. Pyruvate + Thiamin diphosphate <=> 2-(alpha-Hydroxyethyl)thiamine diphosphate + CO2 (R00014, EC 1.2.4.1). Catalysed by pyruvate dehydrogenase E1 component: aceE (ACZ75_24515).
(2) 2-(alpha-Hydroxyethyl)thiamine diphosphate + Enzyme N6-(lipoyl)lysine <=> [Dihydrolipoyllysine-residue acetyltransferase] S-acetyldihydrolipoyllysine + Thiamin diphosphate (R03270, EC 1.2.4.1). Catalysed by pyruvate dehydrogenase E1 component: aceE.
(3) [Dihydrolipoyllysine-residue acetyltransferase] S-acetyldihydrolipoyllysine => Acetyl-CoA + Enzyme N6-(dihydrolipoyl)lysine. Acetyl-CoA + Enzyme N6-(dihydrolipoyl)lysine <=> CoA + [Dihydrolipoyllysine-residue acetyltransferase] S-acetyldihydrolipoyllysine (R02569, EC 2.3.1.12). Catalysed by pyruvate dehydrogenase E2 component (dihydrolipoyllysine-residue acetyltransferase): ACZ75_24520.
  Alternative to steps 1-3: Pyruvate => Acetyl-CoA. Pyruvate + CoA + NAD+ <=> Acetyl-CoA + CO2 + NADH + H+ (R00209, EC 1.2.1.104). Catalysed by pyruvate dehydrogenase E1 component: aceE; dihydrolipoyl dehydrogenase: ACZ75_26660, ACZ75_03990, ACZ75_19950, ACZ75_24525; pyruvate dehydrogenase E2 component (dihydrolipoyllysine-residue acetyltransferase): ACZ75_24520.
(4) Enzyme N6-(dihydrolipoyl)lysine <=> Enzyme N6-(lipoyl)lysine. Enzyme N6-(dihydrolipoyl)lysine + NAD+ <=> Enzyme N6-(lipoyl)lysine + NADH + H+ (R07618, EC 1.8.1.4). Catalysed by dihydrolipoyl dehydrogenase: ACZ75_26660, ACZ75_03990, ACZ75_19950, ACZ75_24525.

Lipoic acid biosynthesis, plants and bacteria, octanoyl-ACP => dihydrolipoyl-E2/H (module M00881, complete in this genome):
(1) Octanoyl-[acp] => [Lipoyl-carrier protein E2]-N6-octanoyl-L-lysine. Octanoyl-[acp] + Lipoyl-carrier protein E2 <=> [Lipoyl-carrier protein E2]-N6-octanoyl-L-lysine + Acyl-carrier protein (R12427, EC 2.3.1.181). Catalysed by lipoyl(octanoyl) transferase: ACZ75_19485.
(2) [Lipoyl-carrier protein E2]-N6-octanoyl-L-lysine => Enzyme N6-(dihydrolipoyl)lysine. [Lipoyl-carrier protein E2]-N6-octanoyl-L-lysine + [Fe-S] cluster scaffold protein carrying a [4Fe-4S]2+ cluster + 2 S-Adenosyl-L-methionine + 2 Reduced [2Fe-2S] ferredoxin + 8 H+ <=> Enzyme N6-(dihydrolipoyl)lysine + [Fe-S] cluster scaffold protein + 2 Hydrogen sulfide + 4 Fe2+ + 2 L-Methionine + 2 5'-Deoxyadenosine + 2 Oxidized [2Fe-2S] ferredoxin (R12423, EC 2.8.1.8). Catalysed by lipoyl synthase: ACZ75_19490.
(3) From the substrate of step 1: Octanoyl-[acp] => [Glycine cleavage system H]-N6-octanoyl-L-lysine. Octanoyl-[acp] + Glycine cleavage system H <=> [Glycine cleavage system H]-N6-octanoyl-L-lysine + Acyl-carrier protein (R12428, EC 2.3.1.181). Catalysed by lipoyl(octanoyl) transferase: ACZ75_19485.
(4) [Glycine cleavage system H]-N6-octanoyl-L-lysine => Dihydrolipoylprotein. [Glycine cleavage system H]-N6-octanoyl-L-lysine + [Fe-S] cluster scaffold protein carrying a [4Fe-4S]2+ cluster + 2 S-Adenosyl-L-methionine + 2 Reduced [2Fe-2S] ferredoxin + 8 H+ <=> Dihydrolipoylprotein + [Fe-S] cluster scaffold protein + 2 Hydrogen sulfide + 4 Fe2+ + 2 L-Methionine + 2 5'-Deoxyadenosine + 2 Oxidized [2Fe-2S] ferredoxin (R12424, EC 2.8.1.8). Catalysed by lipoyl synthase: ACZ75_19490.

Glycine cleavage system (module M00621, complete in this genome):
(1) Glycine + Lipoylprotein <=> [Protein]-S8-aminomethyldihydrolipoyllysine + CO2 (R03425, EC 1.4.4.2). Catalysed by glycine cleavage system P protein (glycine dehydrogenase): ACZ75_03410.
(2) [Protein]-S8-aminomethyldihydrolipoyllysine + Tetrahydrofolate <=> Dihydrolipoylprotein + 5,10-Methylenetetrahydrofolate + Ammonia (R04125, EC 2.1.2.10). Catalysed by glycine cleavage system T protein (aminomethyltransferase): ACZ75_03420.
(3) Dihydrolipoylprotein <=> Lipoylprotein. Dihydrolipoylprotein + NAD+ <=> Lipoylprotein + NADH + H+ (R03815, EC 1.8.1.4). Catalysed by dihydrolipoyl dehydrogenase: ACZ75_26660, ACZ75_03990, ACZ75_19950, ACZ75_24525.
(4) From the substrate of step 2: Glycine + Tetrahydrofolate => Ammonia + 5,10-Methylenetetrahydrofolate. Glycine + Tetrahydrofolate + NAD+ <=> 5,10-Methylenetetrahydrofolate + Ammonia + CO2 + NADH + H+ (R01221, EC 1.4.1.27). Catalysed by glycine cleavage system P protein (glycine dehydrogenase): ACZ75_03410; dihydrolipoyl dehydrogenase: ACZ75_26660, ACZ75_03990, ACZ75_19950, ACZ75_24525; glycine cleavage system T protein (aminomethyltransferase): ACZ75_03420; glycine cleavage system H protein: ACZ75_03415.

Further reactions:
  Links Enzyme N6-(dihydrolipoyl)lysine + 2-Methylpropanoyl-CoA and [Dihydrolipoyllysine-residue (2-methylpropanoyl)transferase] S-(2-methylpropanoyl)dihydrolipoyllysine. 2-Methylpropanoyl-CoA + Enzyme N6-(dihydrolipoyl)lysine <=> CoA + [Dihydrolipoyllysine-residue (2-methylpropanoyl)transferase] S-(2-methylpropanoyl)dihydrolipoyllysine (R02662, EC 2.3.1.168). Catalysed by 2-oxoisovalerate dehydrogenase E2 component (dihydrolipoyl transacylase): ACZ75_03985.
  Links Enzyme N6-(dihydrolipoyl)lysine + (S)-2-Methylbutanoyl-CoA and [Dihydrolipoyllysine-residue (2-methylpropanoyl)transferase] S-(2-methylbutanoyl)dihydrolipoyllysine. (S)-2-Methylbutanoyl-CoA + Enzyme N6-(dihydrolipoyl)lysine <=> CoA + [Dihydrolipoyllysine-residue (2-methylpropanoyl)transferase] S-(2-methylbutanoyl)dihydrolipoyllysine (R03174, EC 2.3.1.168). Catalysed by 2-oxoisovalerate dehydrogenase E2 component (dihydrolipoyl transacylase): ACZ75_03985.
  Links Enzyme N6-(dihydrolipoyl)lysine + 3-Methylbutanoyl-CoA and [Dihydrolipoyllysine-residue (2-methylpropanoyl)transferase] S-(3-methylbutanoyl)dihydrolipoyllysine. 3-Methylbutanoyl-CoA + Enzyme N6-(dihydrolipoyl)lysine <=> CoA + [Dihydrolipoyllysine-residue (2-methylpropanoyl)transferase] S-(3-methylbutanoyl)dihydrolipoyllysine (R04097, EC 2.3.1.168). Catalysed by 2-oxoisovalerate dehydrogenase E2 component (dihydrolipoyl transacylase): ACZ75_03985.
  2-Oxoglutarate + Thiamin diphosphate => 3-Carboxy-1-hydroxypropyl-ThPP. 2-Oxoglutarate + Thiamin diphosphate <=> 3-Carboxy-1-hydroxypropyl-ThPP + CO2 (R00621, EC 1.2.4.2). Catalysed by 2-oxoglutarate dehydrogenase E1 component: sucA (ACZ75_26645).
  3-Carboxy-1-hydroxypropyl-ThPP + Enzyme N6-(lipoyl)lysine <=> [Dihydrolipoyllysine-residue succinyltransferase] S-succinyldihydrolipoyllysine + Thiamin diphosphate (R03316, EC 1.2.4.2). Catalysed by 2-oxoglutarate dehydrogenase E1 component: sucA.
  Links Thiamin diphosphate + 3-Methyl-2-oxobutanoic acid and 2-Methyl-1-hydroxypropyl-ThPP. 3-Methyl-2-oxobutanoic acid + Thiamin diphosphate <=> 2-Methyl-1-hydroxypropyl-ThPP + CO2 (R07599, EC 1.2.4.4). Catalysed by 2-oxoisovalerate dehydrogenase E1 component subunit alpha: ACZ75_03975; 2-oxoisovalerate dehydrogenase E1 component subunit beta: ACZ75_03980.
  Links 2-Methyl-1-hydroxypropyl-ThPP + Enzyme N6-(lipoyl)lysine and Thiamin diphosphate + [Dihydrolipoyllysine-residue (2-methylpropanoyl)transferase] S-(2-methylpropanoyl)dihydrolipoyllysine. 2-Methyl-1-hydroxypropyl-ThPP + Enzyme N6-(lipoyl)lysine <=> [Dihydrolipoyllysine-residue (2-methylpropanoyl)transferase] S-(2-methylpropanoyl)dihydrolipoyllysine + Thiamin diphosphate (R07600, EC 1.2.4.4). Catalysed by 2-oxoisovalerate dehydrogenase E1 component subunit alpha: ACZ75_03975; 2-oxoisovalerate dehydrogenase E1 component subunit beta: ACZ75_03980.
  Links Thiamin diphosphate + 4-Methyl-2-oxopentanoate and 3-Methyl-1-hydroxybutyl-ThPP. 4-Methyl-2-oxopentanoate + Thiamin diphosphate <=> 3-Methyl-1-hydroxybutyl-ThPP + CO2 (R07601, EC 1.2.4.4). Catalysed by 2-oxoisovalerate dehydrogenase E1 component subunit alpha: ACZ75_03975; 2-oxoisovalerate dehydrogenase E1 component subunit beta: ACZ75_03980.
  Links 3-Methyl-1-hydroxybutyl-ThPP + Enzyme N6-(lipoyl)lysine and Thiamin diphosphate + [Dihydrolipoyllysine-residue (2-methylpropanoyl)transferase] S-(3-methylbutanoyl)dihydrolipoyllysine. 3-Methyl-1-hydroxybutyl-ThPP + Enzyme N6-(lipoyl)lysine <=> [Dihydrolipoyllysine-residue (2-methylpropanoyl)transferase] S-(3-methylbutanoyl)dihydrolipoyllysine + Thiamin diphosphate (R07602, EC 1.2.4.4). Catalysed by 2-oxoisovalerate dehydrogenase E1 component subunit alpha: ACZ75_03975; 2-oxoisovalerate dehydrogenase E1 component subunit beta: ACZ75_03980.
  Links Thiamin diphosphate + (S)-3-Methyl-2-oxopentanoic acid and 2-Methyl-1-hydroxybutyl-ThPP. (S)-3-Methyl-2-oxopentanoic acid + Thiamin diphosphate <=> 2-Methyl-1-hydroxybutyl-ThPP + CO2 (R07603, EC 1.2.4.4). Catalysed by 2-oxoisovalerate dehydrogenase E1 component subunit alpha: ACZ75_03975; 2-oxoisovalerate dehydrogenase E1 component subunit beta: ACZ75_03980.
  Links 2-Methyl-1-hydroxybutyl-ThPP + Enzyme N6-(lipoyl)lysine and Thiamin diphosphate + [Dihydrolipoyllysine-residue (2-methylpropanoyl)transferase] S-(2-methylbutanoyl)dihydrolipoyllysine. 2-Methyl-1-hydroxybutyl-ThPP + Enzyme N6-(lipoyl)lysine <=> [Dihydrolipoyllysine-residue (2-methylpropanoyl)transferase] S-(2-methylbutanoyl)dihydrolipoyllysine + Thiamin diphosphate (R07604, EC 1.2.4.4). Catalysed by 2-oxoisovalerate dehydrogenase E1 component subunit alpha: ACZ75_03975; 2-oxoisovalerate dehydrogenase E1 component subunit beta: ACZ75_03980.
  [Dihydrolipoyllysine-residue succinyltransferase] S-glutaryldihydrolipoyllysine => Enzyme N6-(dihydrolipoyl)lysine + Glutaryl-CoA. Glutaryl-CoA + Enzyme N6-(dihydrolipoyl)lysine <=> CoA + [Dihydrolipoyllysine-residue succinyltransferase] S-glutaryldihydrolipoyllysine (R02571, EC 2.3.1.61). Catalysed by 2-oxoglutarate dehydrogenase E2 component (dihydrolipoamide succinyltransferase): ACZ75_26650.
  [Dihydrolipoyllysine-residue succinyltransferase] S-succinyldihydrolipoyllysine => Succinyl-CoA + Enzyme N6-(dihydrolipoyl)lysine. Succinyl-CoA + Enzyme N6-(dihydrolipoyl)lysine <=> CoA + [Dihydrolipoyllysine-residue succinyltransferase] S-succinyldihydrolipoyllysine (R02570, EC 2.3.1.61). Catalysed by 2-oxoglutarate dehydrogenase E2 component (dihydrolipoamide succinyltransferase): ACZ75_26650.

Modules complete in this genome:
  Glycine cleavage system (M00621)
  Pyruvate oxidation, pyruvate => acetyl-CoA (M00307)
  Lipoic acid biosynthesis, plants and bacteria, octanoyl-ACP => dihydrolipoyl-E2/H (M00881)
